SRR9222356.asm1 (Gibbons-Lab/2021_microbiome_course_data): Transport (part 2 of 2)
Organism: an organism or community that the file does not name
182 reactions and 161 genes.
The model file names no subsystems; reactions are grouped by the subsystem or pathway that their identifiers have in BiGG, VMH, KEGG or MetaCyc, so a group may be only a fragment of its pathway.

reaction | equation | compartment | EC | gene rule | PMID
LEUabc: L-leucine transport via ABC system | ATP [cytosol] + H2O [cytosol] + L-Leucine [extracellular space] => ADP [cytosol] + H+ [cytosol] + L-Leucine [cytosol] + Phosphate [cytosol] | several | - | k79_119_139 or k79_31_6 or k79_67_9 or k79_95_10 or (k79_87_18 and k79_97_26) | -
LEUt4rpp: L-leucine transport in via sodium symport | L-Leucine [periplasm] + Sodium [periplasm] <=> L-Leucine [cytosol] + Sodium [cytosol] | several | - | k79_119_191 | -
LEUt2r: L leucine reversible transport via proton symport | H+ [extracellular space] + L-Leucine [extracellular space] => H+ [cytosol] + L-Leucine [cytosol] | several | - | k79_119_191 | -
LMN2abc: Laminoribiose transport via ABC-transporter | ATP [cytosol] + H2O [cytosol] + Laminaribiose [extracellular space] => ADP [cytosol] + H+ [cytosol] + Laminaribiose [cytosol] + Phosphate [cytosol] | several | - | k79_71_2 and k79_71_3 | -
MALTHPabc | ATP [cytosol] + H2O [cytosol] + Maltoheptaose [extracellular space] => ADP [cytosol] + H+ [cytosol] + Maltoheptaose [cytosol] + Phosphate [cytosol] | several | - | k79_113_27 and k79_31_3 | -
MALTHXabc: Maltohexaose transport via ABC system | ATP [cytosol] + H2O [cytosol] + Maltohexaose [extracellular space] => ADP [cytosol] + H+ [cytosol] + Maltohexaose [cytosol] + Phosphate [cytosol] | several | - | k79_31_3 and k79_71_2 and k79_71_3 | -
MALTTRabc: Maltotriose transport via ABC system | ATP [cytosol] + H2O [cytosol] + Maltotriose [extracellular space] => ADP [cytosol] + H+ [cytosol] + Maltotriose [cytosol] + Phosphate [cytosol] | several | 3.6.3 | k79_71_3 or (k79_71_2 and k79_71_3) or (k79_31_3 and k79_71_2 and k79_71_3) | -
MALTabc: Maltose transport via ABC system | ATP [cytosol] + H2O [cytosol] + Maltose [extracellular space] => ADP [cytosol] + H+ [cytosol] + Maltose [cytosol] + Phosphate [cytosol] | several | 3.6.3.19 | k79_31_3 or k79_71_3 or (k79_113_26 and k79_113_27) or (k79_113_26 and k79_116_45) or (k79_113_27 and k79_31_3) or (k79_71_2 and k79_71_3) or (k79_113_25 and k79_113_26 and k79_113_27 and k79_31_3) | -
MALTpts: Maltose transport via PEP:Pyr PTS | Maltose [extracellular space] + Phosphoenolpyruvate [cytosol] => Maltose 6'-phosphate [cytosol] + Pyruvate [cytosol] | several | - | (k79_75_73 and k79_75_74) or (k79_75_75 and k79_75_76) or (k79_18_73 and k79_75_73 and k79_75_74 and k79_75_76) | -
MALt10: Malate HNa lactate antiporter | 2 H+ [extracellular space] + L-Lactate [cytosol] + L-Malate [extracellular space] + Sodium [cytosol] => 2 H+ [cytosol] + L-Lactate [extracellular space] + L-Malate [cytosol] + Sodium [extracellular space] | several | - | k79_5_142 | -
MALt2r: L malate reversible transport via proton symport | H+ [extracellular space] + L-Malate [extracellular space] => H+ [cytosol] + L-Malate [cytosol] | several | - | k79_32_57 | -
MANBabc: Mannobiose transport via ABC transporter | ATP [cytosol] + H2O [cytosol] + Mannobiose (beta-1,4) [extracellular space] => ADP [cytosol] + H+ [cytosol] + Mannobiose (beta-1,4) [cytosol] + Phosphate [cytosol] | several | - | k79_121_45 | -
MANTRabc: Mannotriose transport via ABC transporter | ATP [cytosol] + H2O [cytosol] + Mannotriose (beta-1,4) [extracellular space] => ADP [cytosol] + H+ [cytosol] + Mannotriose (beta-1,4) [cytosol] + Phosphate [cytosol] | several | - | k79_121_45 | -
MANpts: D-mannose transport via PEP:Pyr PTS | D-Mannose [extracellular space] + Phosphoenolpyruvate [cytosol] => D-Mannose 6-phosphate [cytosol] + Pyruvate [cytosol] | several | - | k79_5_30 or k79_68_79 or (k79_68_78 and k79_68_80) or (k79_68_79 and k79_68_80) or (k79_75_73 and k79_75_74) or (k79_121_30 and k79_75_73 and k79_75_74) or (k79_68_78 and k79_68_79 and k79_68_80) or (k79_68_79 and k79_75_73 and k79_75_74) or (k79_68_80 and k79_75_73 and k79_75_74) or (k79_121_30 and k79_75_73 and k79_75_74 and k79_75_76) | -
MELIBabc: Melibiose transport via ABC system (import) | ATP [cytosol] + H2O [cytosol] + Melibiose [extracellular space] => ADP [cytosol] + H+ [cytosol] + Melibiose [cytosol] + Phosphate [cytosol] | several | - | k79_71_2 and k79_71_3 | -
METSOX1abc: L-Methionine S-oxide transport via ABC system | ATP [cytosol] + H2O [cytosol] + L-Methionine Sulfoxide [extracellular space] => ADP [cytosol] + H+ [cytosol] + L-Methionine Sulfoxide [cytosol] + Phosphate [cytosol] | several | - | (k79_58_31 and k79_58_32) or (k79_58_32 and k79_87_31) | -
METSOX2abc: L-Methionine R-oxide transport via ABC system | ATP [cytosol] + H2O [cytosol] + L-methionine-R-sulfoxide [extracellular space] => ADP [cytosol] + H+ [cytosol] + L-methionine-R-sulfoxide [cytosol] + Phosphate [cytosol] | several | - | (k79_58_31 and k79_58_32) or (k79_58_32 and k79_87_31) | -
METSRabc: L methionine R oxide transport via ABC system | ATP [cytosol] + H2O [cytosol] + L methionine R oxide [extracellular space] => ADP [cytosol] + H+ [cytosol] + L methionine R oxide [cytosol] + Phosphate [cytosol] | several | - | (k79_58_31 and k79_58_32 and k79_58_33) or (k79_67_9 and k79_95_10 and k79_95_11) | -
METSabc: L methionine S oxide transport via ABC system | ATP [cytosol] + H2O [cytosol] + L Methionine S oxide [extracellular space] => ADP [cytosol] + H+ [cytosol] + L Methionine S oxide [cytosol] + Phosphate [cytosol] | several | - | (k79_58_31 and k79_58_32 and k79_58_33) or (k79_67_9 and k79_95_10 and k79_95_11) | -
METabc: L-methionine transport via ABC system | ATP [cytosol] + H2O [cytosol] + L-Methionine [extracellular space] => ADP [cytosol] + H+ [cytosol] + L-Methionine [cytosol] + Phosphate [cytosol] | several | - | k79_119_139 or k79_31_6 or k79_67_9 or k79_87_30 or k79_95_10 or (k79_58_31 and k79_87_30) or (k79_58_32 and k79_87_29) or (k79_87_30 and k79_87_31) or (k79_58_31 and k79_58_32 and k79_58_33) or (k79_58_31 and k79_58_32 and k79_87_29) or (k79_58_31 and k79_87_29 and k79_87_30) or (k79_58_32 and k79_87_29 and k79_87_31) or (k79_67_9 and k79_95_10 and k79_95_11) or (k79_87_29 and k79_87_30 and k79_87_31) | -
MNL1P_Et: D-Mannitol 1-phosphate transport (transport mechanism unknown - evidence from biolog data) | D-Mannitol 1-phosphate [extracellular space] <=> D-Mannitol 1-phosphate [cytosol] | several | - | - | -
MNLpts: Mannitol transport via PEP:Pyr PTS | D-Mannitol [extracellular space] + Phosphoenolpyruvate [cytosol] => D-Mannitol 1-phosphate [cytosol] + Pyruvate [cytosol] | several | - | k79_75_73 and k79_75_74 | -
MNabc: Manganese transport via ABC system | ATP [cytosol] + H2O [cytosol] + Manganese [extracellular space] => ADP [cytosol] + H+ [cytosol] + Manganese [cytosol] + Phosphate [cytosol] | several | 3.6.3.35 | k79_116_14 or k79_55_65 or (k79_121_43 and k79_121_47) or (k79_121_47 and k79_121_48) or (k79_121_47 and k79_41_9) | -
MOBDabc: Molybdate transport via ABC system | ATP [cytosol] + H2O [cytosol] + Molybdate [extracellular space] => ADP [cytosol] + H+ [cytosol] + Molybdate [cytosol] + Phosphate [cytosol] | several | 3.6.3.29 | k79_18_45 or k79_18_46 or k79_23_48 or k79_5_131 or k79_65_116 or (k79_18_45 and k79_18_46) or (k79_18_45 and k79_23_48) or (k79_18_45 and k79_65_116) or (k79_18_46 and k79_23_48) or (k79_18_45 and k79_18_46 and k79_23_48) or (k79_18_45 and k79_18_46 and k79_65_116) | -
MSO3abc: Methanesulfonate transport via ABC system | ATP [cytosol] + H2O [cytosol] + Methanesulfonate [extracellular space] => ADP [cytosol] + H+ [cytosol] + Methanesulfonate [cytosol] + Phosphate [cytosol] | several | - | k79_26_58 | -
NADHNQR: NADH: quinone oxidoreductas, NQR-type | 4 H+ [cytosol] + Sodium [cytosol] + Nicotinamide adenine dinucleotide - reduced [cytosol] + Ubiquinone-8 [cytosol] => 3 H+ [periplasm] + Sodium [periplasm] + Nicotinamide adenine dinucleotide [cytosol] + Ubiquinol-8 [cytosol] | several | - | k79_32_84 and k79_32_86 | -
NAKt2pp: Potassium/sodium symport system (periplasm) | Potassium [periplasm] + Sodium [periplasm] => Potassium [cytosol] + Sodium [cytosol] | several | - | k79_121_56 | -
Kt1: Potassium transport via uniport (facilitated diffusion) | Potassium [extracellular space] <=> Potassium [cytosol] | several | - | k79_23_57 or k79_66_3 or k79_68_53 | -
NH4t4: Ammonium transport out via K+ antiport | Potassium [cytosol] + Ammonium [extracellular space] => Potassium [extracellular space] + Ammonium [cytosol] | several | - | k79_122_26 | -
NAt3_2: Sodium proton antiporter (H:NA is 2) | 2 H+ [extracellular space] + Sodium [cytosol] => 2 H+ [cytosol] + Sodium [extracellular space] | several | - | k79_2_33 or (k79_2_33 and k79_5_142) | -
NH4tpp_1: Ammonia ireversible transport (periplasm) | H+ [periplasm] + Ammonium [periplasm] => H+ [cytosol] + Ammonium [cytosol] | several | - | k79_122_26 | -
NIabc: Nickel transport via ABC system | ATP [cytosol] + H2O [cytosol] + Nickel [extracellular space] => ADP [cytosol] + H+ [cytosol] + Nickel [cytosol] + Phosphate [cytosol] | several | 3.6.3.24 | k79_75_20 or k79_87_29 or (k79_41_23 and k79_75_22) or (k79_75_18 and k79_76_59) | -
OXAt_1 | Oxalate [extracellular space] <=> Oxalate [cytosol] | several | - | - | -
PIabc: Phosphate transport via ABC system | ATP [cytosol] + H2O [cytosol] + Phosphate [extracellular space] => ADP [cytosol] + H+ [cytosol] + 2 Phosphate [cytosol] | several | 3.6.3.27 | k79_6_11 or k79_6_12 or k79_6_13 or k79_6_14 or (k79_6_13 and k79_6_14) or (k79_6_12 and k79_6_13 and k79_6_14) or (k79_6_11 and k79_6_12 and k79_6_13 and k79_6_14) | -
PIt7: Phosphate transport in/out via three Na+ symporter | 3 Sodium [extracellular space] + Phosphate [extracellular space] => 3 Sodium [cytosol] + Phosphate [cytosol] | several | - | k79_56_33 | -
PPAP_Et: Propanoyl phosphate transport (transport mechanism unknown - evidence from biolog data) | Propanoyl phosphate [extracellular space] <=> Propanoyl phosphate [cytosol] | several | - | - | -
PPIabc: Diphosphate transport in via ABC system | ATP [cytosol] + H2O [cytosol] + Diphosphate [extracellular space] => ADP [cytosol] + H+ [cytosol] + Phosphate [cytosol] + Diphosphate [cytosol] | several | - | k79_6_11 and k79_6_12 and k79_6_13 and k79_6_14 | -
PROHISGLUtr: Tripeptide Opp3 transport | ATP [cytosol] + H2O [cytosol] + Proline-histidine-glutamine tripeptide [extracellular space] => ADP [cytosol] + H+ [cytosol] + Phosphate [cytosol] + Proline-histidine-glutamine tripeptide [cytosol] | several | - | k79_41_21 and k79_41_23 and k79_76_60 and k79_76_62 and k79_76_63 | -
PROabc: L-proline transport via ABC system | ATP [cytosol] + H2O [cytosol] + L-Proline [extracellular space] => ADP [cytosol] + H+ [cytosol] + Phosphate [cytosol] + L-Proline [cytosol] | several | - | k79_115_51 or k79_116_41 or k79_119_139 or k79_31_6 or k79_58_33 or k79_67_9 or k79_95_10 or (k79_121_47 and k79_87_30) | -
PTRCabc: Putrescine transport via ABC system | ATP [cytosol] + H2O [cytosol] + Putrescine [extracellular space] => ADP [cytosol] + H+ [cytosol] + Phosphate [cytosol] + Putrescine [cytosol] | several | 3.6.3.31 | k79_74_31 or k79_77_30 or (k79_77_29 and k79_77_30) or (k79_77_27 and k79_77_28 and k79_77_29 and k79_77_30) | -
RIBFLVt2: Riboflavin transport in via proton symport | H+ [extracellular space] + Riboflavin C17H20N4O6 [extracellular space] => H+ [cytosol] + Riboflavin C17H20N4O6 [cytosol] | several | - | k79_41_4 and k79_41_5 and k79_41_6 | -
RMN_Et: L-Rhamnose transport (transport mechanism unknown - evidence from biolog data) | L-Rhamnose [extracellular space] <=> L-Rhamnose [cytosol] | several | - | - | -
RMNabc: L-rhamnose transport (ATP-dependent) | ATP [cytosol] + H2O [cytosol] + L-Rhamnose [extracellular space] => ADP [cytosol] + H+ [cytosol] + Phosphate [cytosol] + L-Rhamnose [cytosol] | several | - | k79_41_23 and k79_75_18 and k79_75_19 | -
SALCpts: Salicin transport via PEP:Pyr PTS | Phosphoenolpyruvate [cytosol] + Salicin [extracellular space] => Pyruvate [cytosol] + Salicin 6-phosphate [cytosol] | several | - | (k79_75_73 and k79_75_74) or (k79_75_73 and k79_75_75) or (k79_55_104 and k79_75_73 and k79_75_74) | -
SERGLUGLNtr: Tripeptide transport | ATP [cytosol] + H2O [cytosol] + Serine-glutamine-glycine tripeptide [extracellular space] => ADP [cytosol] + H+ [cytosol] + Phosphate [cytosol] + Serine-glutamine-glycine tripeptide [cytosol] | several | - | k79_41_21 and k79_41_23 and k79_76_60 and k79_76_62 and k79_76_63 | -
SERabcpp: L-serine transport via ABC system (periplasm) | ATP [cytosol] + H2O [cytosol] + L-Serine [periplasm] => ADP [cytosol] + H+ [cytosol] + Phosphate [cytosol] + L-Serine [cytosol] | several | - | k79_58_20 | -
SMIA1abc: Siderophore Mediated Iron Acquisition: Staphyloferrin A transport via ABC | ATP [cytosol] + H2O [cytosol] + Iron bound extracellular staphyloferrin B [extracellular space] => ADP [cytosol] + Fe2+ [cytosol] + H+ [cytosol] + Phosphate [cytosol] + Staphyloferrin B [cytosol] | several | - | k79_55_88 and k79_55_90 and k79_55_91 | -
STFRNBt | Staphyloferrin B [cytosol] => Staphyloferrin B [extracellular space] | several | - | - | -
SMIA2abc: Siderophore Mediated Iron Acquisition: Staphyloferrin B transport via ABC | ATP [cytosol] + H2O [cytosol] + Iron bound extracellular staphyloferrin A [extracellular space] => ADP [cytosol] + Fe2+ [cytosol] + H+ [cytosol] + Phosphate [cytosol] + Staphyloferrin A [cytosol] | several | - | k79_55_89 and k79_55_90 and k79_55_91 | -
SMIA1Eabc: Siderophore Mediated Iron Acquisition: Staphyloferrin A export | ATP [cytosol] + H2O [cytosol] + Staphyloferrin A [cytosol] => ADP [cytosol] + H+ [cytosol] + Phosphate [cytosol] + Staphyloferrin A [extracellular space] | several | - | k79_55_88 and k79_55_90 and k79_55_91 | -
SO4t2: Sulfate transport in via proton symport | H+ [extracellular space] + Sulfate [extracellular space] => H+ [cytosol] + Sulfate [cytosol] | several | - | k79_58_22 | -
SPMDabc: Spermidine transport via ABC system | ATP [cytosol] + H2O [cytosol] + Spermidine [extracellular space] => ADP [cytosol] + H+ [cytosol] + Phosphate [cytosol] + Spermidine [cytosol] | several | 3.6.3.31 | k79_77_28 or k79_77_30 or (k79_77_29 and k79_77_30) or (k79_77_27 and k79_77_28 and k79_77_29 and k79_77_30) | -
SUCRabcpp_syn: Sucrose ABC transporter (periplasm) | ATP [cytosol] + H2O [cytosol] + Sucrose [periplasm] => ADP [cytosol] + H+ [cytosol] + Phosphate [cytosol] + Sucrose [cytosol] | several | - | k79_31_3 and k79_5_12 and k79_7_12 | -
SUCpts: Sucrose transport via PEP:Pyr PTS | Phosphoenolpyruvate [cytosol] + Sucrose [extracellular space] => Pyruvate [cytosol] + Sucrose 6-phosphate [cytosol] | several | - | k79_113_16 or (k79_75_73 and k79_75_74) or (k79_113_16 and k79_75_73 and k79_75_74) or (k79_75_73 and k79_75_74 and k79_75_75) or (k79_75_73 and k79_75_74 and k79_87_46) | -
SULabc: Sulfate transport via ABC system | ATP [cytosol] + H2O [cytosol] + Sulfate [extracellular space] => ADP [cytosol] + H+ [cytosol] + Phosphate [cytosol] + Sulfate [cytosol] | several | 3.6.3.25 | k79_116_41 or k79_119_157 or k79_18_45 or k79_18_46 or k79_23_48 or k79_26_58 or (k79_117_24 and k79_7_11) or (k79_18_45 and k79_18_46) or (k79_18_45 and k79_23_48) or (k79_18_46 and k79_23_48) or (k79_18_45 and k79_18_46 and k79_23_48) | -
St: Sulfur diffusion | Sulfur [extracellular space] <=> Sulfur [cytosol] | several | - | none (spontaneous) | -
TAURabc: Taurine transport via ABC system | ATP [cytosol] + H2O [cytosol] + Taurine [extracellular space] => ADP [cytosol] + H+ [cytosol] + Phosphate [cytosol] + Taurine [cytosol] | several | 3.6.3.36 | k79_116_41 or k79_26_58 or k79_97_19 or k79_97_20 or (k79_116_41 and k79_97_20) | -
THMDt2: Thymidine transport in via proton symport | H+ [extracellular space] + Thymidine [extracellular space] => H+ [cytosol] + Thymidine [cytosol] | several | - | k79_119_162 | -
THMabc: Thiamine transport via ABC system | ATP [cytosol] + H2O [cytosol] + Thiamin [extracellular space] => ADP [cytosol] + H+ [cytosol] + Phosphate [cytosol] + Thiamin [cytosol] | several | - | k79_77_21 or (k79_77_20 and k79_77_21) | -
TREabc: Trehalose  transport via ABC system | ATP [cytosol] + H2O [cytosol] + Trehalose [extracellular space] => ADP [cytosol] + H+ [cytosol] + Phosphate [cytosol] + Trehalose [cytosol] | several | - | k79_71_3 or (k79_113_27 and k79_31_3) | -
TREpts: Trehalose transport via PEP:Pyr PTS | Phosphoenolpyruvate [cytosol] + Trehalose [extracellular space] => Pyruvate [cytosol] + Alpha,alpha'-Trehalose 6-phosphate [cytosol] | several | 2.7.1.69 | (k79_119_199 and k79_75_76) or (k79_113_16 and k79_75_73 and k79_75_74) or (k79_55_104 and k79_75_73 and k79_75_74) | -
TSULabc: Thiosulfate transport via ABC system | ATP [cytosol] + H2O [cytosol] + Thiosulfate [extracellular space] => ADP [cytosol] + H+ [cytosol] + Phosphate [cytosol] + Thiosulfate [cytosol] | several | 3.6.3.25 | k79_116_41 or k79_18_45 or k79_18_46 or k79_23_48 or (k79_18_45 and k79_18_46) or (k79_18_45 and k79_23_48) or (k79_18_46 and k79_23_48) or (k79_18_45 and k79_18_46 and k79_23_48) | -
URATEt_1: Urate permease | H+ [extracellular space] + Urate [extracellular space] => H+ [cytosol] + Urate [cytosol] | several | - | k79_115_7 | -
URAt2: Uracil transport in via proton symport | H+ [extracellular space] + Uracil [extracellular space] => H+ [cytosol] + Uracil [cytosol] | several | - | k79_115_7 or k79_26_24 | -
VALabc: L-valine transport via ABC system | ATP [cytosol] + H2O [cytosol] + L-Valine [extracellular space] => ADP [cytosol] + H+ [cytosol] + Phosphate [cytosol] + L-Valine [cytosol] | several | - | k79_119_139 or k79_31_6 or k79_67_9 or k79_95_10 or (k79_87_18 and k79_97_26) | -
VALt2r: L valine reversible transport via proton symport | H+ [extracellular space] + L-Valine [extracellular space] => H+ [cytosol] + L-Valine [cytosol] | several | - | k79_119_191 | -
XANt2: Xanthine transport in via proton symport | H+ [extracellular space] + Xanthine [extracellular space] => H+ [cytosol] + Xanthine [cytosol] | several | - | k79_115_7 | -
XYL3abc: Xylotriose ABC transport | ATP [cytosol] + H2O [cytosol] + Xylotriose [extracellular space] => ADP [cytosol] + H+ [cytosol] + Phosphate [cytosol] + Xylotriose [cytosol] | several | - | k79_41_23 and k79_5_79 | -
XYLANabc: Oligo-xylan ABC transport | ATP [cytosol] + H2O [cytosol] + Xylan (4 backbone units, 1 glcur side chain) [extracellular space] => ADP [cytosol] + H+ [cytosol] + Phosphate [cytosol] + Xylan (4 backbone units, 1 glcur side chain) [cytosol] | several | - | (k79_41_23 and k79_5_79) or (k79_75_18 and k79_75_19 and k79_75_20 and k79_75_21) | -
XYLBabc: Xylobiose ABC transport | ATP [cytosol] + H2O [cytosol] + Xylobiose [extracellular space] => ADP [cytosol] + H+ [cytosol] + Phosphate [cytosol] + Xylobiose [cytosol] | several | - | k79_41_23 and k79_5_79 | -
XYLabc: D-xylose transport via ABC system | ATP [cytosol] + H2O [cytosol] + D-Xylose [extracellular space] => ADP [cytosol] + H+ [cytosol] + Phosphate [cytosol] + D-Xylose [cytosol] | several | - | k79_63_29 or (k79_41_23 and k79_5_79) or (k79_75_18 and k79_75_19 and k79_75_20 and k79_75_21) | -
XYLt2: D-xylose transport in via proton symport | H+ [extracellular space] + D-Xylose [extracellular space] => H+ [cytosol] + D-Xylose [cytosol] | several | - | k79_116_44 | -
ZNabc: Zinc transport via ABC system | ATP [cytosol] + H2O [cytosol] + Zinc [extracellular space] => ADP [cytosol] + H+ [cytosol] + Phosphate [cytosol] + Zinc [cytosol] | several | 3.6.3.5 | k79_121_47 or k79_122_21 or k79_75_20 or k79_86_19 or (k79_121_43 and k79_121_47) or (k79_121_43 and k79_121_70) or (k79_121_46 and k79_121_47) or (k79_121_47 and k79_121_48) | -
r0963: Facilitated diffusion | Folate [extracellular space] => Folate [cytosol] | several | - | k79_41_4 and k79_41_5 and k79_41_6 | -
ACTNabc: Acetoin transport via ABC system | R Acetoin [extracellular space] + ATP [cytosol] + H2O [cytosol] => R Acetoin [cytosol] + ADP [cytosol] + H+ [cytosol] + Phosphate [cytosol] | several | - | k79_119_185 or (k79_56_22 and k79_56_23 and k79_97_26) | -
ACTNabc1: Acetoin efflux  via ABC system | R Acetoin [cytosol] + ATP [cytosol] + H2O [cytosol] => R Acetoin [extracellular space] + ADP [cytosol] + H+ [cytosol] + Phosphate [cytosol] | several | - | k79_56_22 and k79_56_23 and k79_97_26 | -
CHLabc: Choline transport via ABC system | ATP [cytosol] + Choline [extracellular space] + H2O [cytosol] => ADP [cytosol] + Choline [cytosol] + H+ [cytosol] + Phosphate [cytosol] | several | - | k79_116_41 or k79_26_58 or k79_56_26 or (k79_26_58 and k79_37_4) | -
CHLabc_rev: T00114b | ATP [cytosol] + Choline [cytosol] + H2O [cytosol] => ADP [cytosol] + Choline [extracellular space] + H+ [cytosol] + Phosphate [cytosol] | several | - | - | -
COBALTt5: Cobalt (Co+2) transport via diffusion (extracellular to cytoplasm) | Co2+ [cytosol] <=> Co2+ [extracellular space] | several | - | k79_119_148 or k79_18_79 or k79_32_62 | -
COabc: Cobalt transport via ABC system | ATP [cytosol] + Co2+ [extracellular space] + H2O [cytosol] => ADP [cytosol] + Co2+ [cytosol] + H+ [cytosol] + Phosphate [cytosol] | several | - | k79_41_4 or k79_41_5 or k79_75_20 or k79_77_21 or (k79_41_4 and k79_41_5 and k79_41_6) | -
Cuabc: Copper transport via ABC system | ATP [cytosol] + Copper [extracellular space] + H2O [cytosol] => ADP [cytosol] + Copper [cytosol] + H+ [cytosol] + Phosphate [cytosol] | several | 3.6.3.4 | k79_86_3 | -
Cut1: Copper export via ATPase | ATP [cytosol] + Copper [cytosol] + H2O [cytosol] => ADP [cytosol] + Copper [extracellular space] + H+ [cytosol] + Phosphate [cytosol] | several | 3.6.3.4 | k79_86_3 | -
METDabc: D-methionine transport via ABC system | ATP [cytosol] + H2O [cytosol] + D-Methionine [extracellular space] => ADP [cytosol] + H+ [cytosol] + D-Methionine [cytosol] + Phosphate [cytosol] | several | - | (k79_58_32 and k79_87_29) or (k79_58_31 and k79_58_32 and k79_58_33) or (k79_58_31 and k79_87_29 and k79_87_30) or (k79_67_9 and k79_95_10 and k79_95_11) or (k79_87_29 and k79_87_30 and k79_87_31) | -
METte: Methionine antiporter | H+ [extracellular space] + D-Methionine [cytosol] => H+ [cytosol] + D-Methionine [extracellular space] | several | - | k79_77_18 | -
MG2abc: Magnesium transport via ABC system | ATP [cytosol] + H2O [cytosol] + Magnesium [extracellular space] => ADP [cytosol] + H+ [cytosol] + Magnesium [cytosol] + Phosphate [cytosol] | several | 3.6.3.2 | k79_32_62 | -
MGt5: Magnesium transport in/out via permease (no H+) | Magnesium [cytosol] <=> Magnesium [extracellular space] | several | - | k79_119_112 or k79_119_148 or k79_18_79 or k79_32_62 or k79_55_70 | -
RIBabc: D-ribose transport via ABC system | ATP [cytosol] + H2O [cytosol] + D-Ribose [extracellular space] => ADP [cytosol] + H+ [cytosol] + Phosphate [cytosol] + D-Ribose [cytosol] | several | 3.6.3.17 | k79_58_20 or k79_63_29 or (k79_113_26 and k79_116_45) or (k79_113_27 and k79_31_3) or (k79_113_25 and k79_113_26 and k79_113_27 and k79_31_3) | -
RIBabc1: D ribose transport out via ABC system | ATP [cytosol] + H2O [cytosol] + D-Ribose [cytosol] => ADP [cytosol] + H+ [cytosol] + Phosphate [cytosol] + D-Ribose [extracellular space] | several | - | k79_63_29 | -